One subsystem of Model Exported from COBRA Toolbox (CarolinSchulte/bacteroid-metabolism), a genome-scale metabolic model of an organism or community that the file does not name: 10 reactions and 11 genes.

reaction | equation | compartment | EC | gene rule | PMID
hydrogen-sulfide:NADP+ oxidoreductase | 3 H2O + 3 NADP + H2S <=> 3 NADPH + 4 H+ + Sulfite | cytosol_0 | 1.8.1.2 | RL_RS11845 | -
cysteine synthase | H2S + O-Acetyl-L-serine => Acetate + L-Cysteine | cytosol_0 | 2.5.1.47 | RL_RS01775 or RL_RS10270 | -
O-acetylhomoserine (thiol)-lyase (homocysteine synthase) | H2S + O-Acetyl-L-homoserine <=> Acetate + Homocysteine | cytosol_0 | 2.5.1.49 | RL_RS08715 | -
methionine synthase | Homocysteine + 5-Methyltetrahydrofolate <=> L-Methionine + Tetrahydrofolate | cytosol_0 | 2.1.1.13 | RL_RS17305 | -
5-methyltetrahydrofolate:NADP+ oxidoreductase | NADP + 5-Methyltetrahydrofolate <=> NADPH + H+ + 5-10-Methylenetetrahydrofolate | cytosol_0 | 1.5.1.20 | RL_RS17150 | -
homoserine O-acetyltransferase | Acetyl-CoA + L-Homoserine => CoA + O-Acetyl-L-homoserine | cytosol_0 | 2.3.1.31 | RL_RS28060 | -
homoserine O-succinyltransferase | Succinyl-CoA + L-Homoserine => CoA + O-Succinyl-L-homoserine | cytosol_0 | 2.3.1.46 | RL_RS28060 | -
O-succinylhomoserine sulfhydrylase | H2S + O-Succinyl-L-homoserine => Succinate + Homocysteine | cytosol_0 | 2.5.1.48 | RL_RS02910 | -
ATP:sulfate adenylyltransferase | ATP + Sulfate + H+ <=> PPi + APS | cytosol_0 | 2.7.7.4 | RL_RS06580 or RL_RS06575 | -
adenosine-5-phosphate-sulfite-oxidized-thioredoxin-oxidoreductase | APS => AMP + Sulfite | cytosol_0 | 1.8.4.8 | RL_RS06585 | -

Subsystem: Methionine, cysteine, homoserine metabolism